28091.9 (emmamglass/PATHGENN): Fructose and mannose metabolism
Organism: Neisseria weaveri
8 reactions and 9 genes.
The model file names no subsystems; reactions are grouped by the subsystem or pathway that their identifiers have in BiGG, VMH, KEGG or MetaCyc, so a group may be only a fragment of its pathway.
Identifiers like dat:HRM2_08670 are KEGG genes, often of other species, which seem to stand in for this genome's matching genes.

1. Protein-N(pai)-phosphohistidine:sugar N(pai)-phosphotransferase (rxn06224_c), EC 2.7.1.69
   D-Mannitol + Protein N-pros-phosphohistidine <=> Protein histidine + 1-O-phosphonato-D-mannitol  (cytosol)
   Genes: dat:HRM2_08670

2. Protein-N(pai)-phosphohistidine:sugar N(pai)-phosphotransferase (rxn15351_c), EC 2.7.1.69
   beta-D-Mannose + Protein N-pros-phosphohistidine <=> D-mannose-6-phosphate + Protein histidine  (cytosol)
   Genes: nwe:SAMEA3174300_1405 or lalw:BTM29_03550

3. D-Mannose 6-phosphate 1,6-phosphomutase (rxn32754_c), EC 5.4.2.8
   D-Mannose1-phosphate <=> D-mannose-6-phosphate  (cytosol)
   Genes: nwe:SAMEA3174300_0446

4. Protein-N(pai)-phosphohistidine:sugar N(pai)-phosphotransferase (rxn06348_c), EC 2.7.1.69
   D-Fructose + Protein N-pros-phosphohistidine <=> D-fructose-1-phosphate + Protein histidine  (cytosol)
   Genes: tto:Thethe_01704

5. D-Fructose 1-phosphate D-glyceraldehyde-3-phosphate-lyase (rxn38459_c), EC 4.1.2.13
   D-fructose-1-phosphate <=> D-Glyceraldehyde + Glycerone-phosphate  (cytosol)
   Genes: nwe:SAMEA3174300_1780

6. Mannose-1-Phosphate Guanylyltransferase (rxn33633_c), EC 2.7.7.13
   GTP + D-Mannose1-phosphate => GDP-mannose + PPi  (cytosol)
   Genes: nio:NITINOP_3384

7. D-Allose-6-Phosphate Aldose-Ketose-Isomerase (rxn08113_c), EC 5.3.1.-
   D-Allose 6-phosphate <=> Allulose 6-phosphate  (cytosol)
   Genes: dca:Desca_2643

8. beta-D-Fructan fructohydrolase (rxn15088_c), EC 3.2.1.80
   Levan + H2O <=> D-Fructose  (cytosol)
   Genes: marf:CJ739_2575

Genes: dat:HRM2_08670, nwe:SAMEA3174300_1780, nwe:SAMEA3174300_0446, nwe:SAMEA3174300_1405, lalw:BTM29_03550, nio:NITINOP_3384, dca:Desca_2643, tto:Thethe_01704, marf:CJ739_2575